A KEGG organism pathway
Organism: Enterococcus mundtii (Prokaryotes > Bacteria > Bacilli > Enterococcus)
Derived from the reference map by orthology, which does not show that the pathway is active here.

[Reaction sequence 1]
Step 1: ADP => dADP. dADP + Thioredoxin disulfide + H2O <=> Thioredoxin + ADP (R02017, EC 1.17.4.1). Catalysed by ribonucleoside-diphosphate reductase alpha chain: EMQU_2447; ribonucleoside-diphosphate reductase beta chain: nrdF (EMQU_2448).
Step 2: dADP <=> dATP. ATP + dADP <=> ADP + dATP (R01137, EC 2.7.4.6). Catalysed by nucleoside-diphosphate kinase: EMQU_2168.
Step 3: New starting compound: GDP => dGDP. dGDP + Thioredoxin disulfide + H2O <=> GDP + Thioredoxin (R02019, EC 1.17.4.1). Catalysed by ribonucleoside-diphosphate reductase alpha chain: EMQU_2447; ribonucleoside-diphosphate reductase beta chain: nrdF.
Step 4: dGDP <=> dGTP. ATP + dGDP <=> ADP + dGTP (R01857, EC 2.7.4.6). Catalysed by nucleoside-diphosphate kinase: EMQU_2168.
Step 5: New starting compound: CDP => dCDP. dCDP + Thioredoxin disulfide + H2O <=> Thioredoxin + CDP (R02024, EC 1.17.4.1). Catalysed by ribonucleoside-diphosphate reductase alpha chain: EMQU_2447; ribonucleoside-diphosphate reductase beta chain: nrdF.
Step 6: dCDP <=> dCTP. ATP + dCDP <=> ADP + dCTP (R02326, EC 2.7.4.6). Catalysed by nucleoside-diphosphate kinase: EMQU_2168.
Step 7: New starting compound: UDP <=> dUDP. dUDP + Thioredoxin disulfide + H2O <=> Thioredoxin + UDP (R02018, EC 1.17.4.1). Catalysed by ribonucleoside-diphosphate reductase alpha chain: EMQU_2447; ribonucleoside-diphosphate reductase beta chain: nrdF.
Step 8: dUDP <=> dUTP. ATP + dUDP <=> ADP + dUTP (R02331, EC 2.7.4.6). Catalysed by nucleoside-diphosphate kinase: EMQU_2168.

[Reaction sequence 2]
Step 1: UDP <=> dUDP. Reaction R02018 (EMQU_2447, nrdF), as in step 7 of reaction sequence 1.
Step 2: dUDP <=> dUTP. Reaction R02331 (EMQU_2168), as in step 8 of reaction sequence 1.
Step 3: dUTP => dUMP. dUTP + H2O <=> dUMP + Diphosphate (R02100, EC 3.6.1.23). Catalysed by dUTP diphosphatase: dut (EMQU_2771).
Step 4: dUMP => dTMP. dUMP + 5,10-Methylenetetrahydrofolate <=> Dihydrofolate + dTMP (R02101, EC 2.1.1.45). Catalysed by thymidylate synthase: thyB (EMQU_1095).
Step 5: dTMP => dTDP. ATP + dTMP <=> ADP + dTDP (R02094, EC 2.7.4.9). Catalysed by dTMP kinase: tmk (EMQU_0727).
Step 6: dTDP <=> dTTP. ATP + dTDP <=> ADP + dTTP (R02093, EC 2.7.4.6). Catalysed by nucleoside-diphosphate kinase: EMQU_2168.

[Reaction sequence 3]
Step 1: IMP => Xanthosine 5'-phosphate. IMP + NAD+ + H2O <=> Xanthosine 5'-phosphate + NADH + H+ (R01130, EC 1.1.1.205). Catalysed by IMP dehydrogenase: EMQU_2871.
Step 2: Xanthosine 5'-phosphate => GMP. ATP + Xanthosine 5'-phosphate + Ammonia <=> AMP + Diphosphate + GMP (R01230, EC 6.3.5.2). Catalysed by GMP synthase (glutamine-hydrolysing): guaA (EMQU_0059). Alternatively: ATP + Xanthosine 5'-phosphate + L-Glutamine + H2O <=> AMP + Diphosphate + GMP + L-Glutamate (R01231, EC 6.3.5.2). Catalysed by GMP synthase (glutamine-hydrolysing): guaA.
Step 3: GMP <=> GDP. ATP + GMP <=> ADP + GDP (R00332, EC 2.7.4.8). Catalysed by guanylate kinase: EMQU_1423, gmk (EMQU_2731).
Step 4: GDP <=> GTP. ATP + GDP <=> ADP + GTP (R00330, EC 2.7.4.6). Catalysed by nucleoside-diphosphate kinase: EMQU_2168.

[Reaction sequence 4]
Step 1: UMP <=> UDP. ATP + UMP <=> ADP + UDP (R00158, EC 2.7.4.22). Catalysed by uridylate kinase: EMQU_1684.
Step 2: UDP <=> UTP. ATP + UDP <=> ADP + UTP (R00156, EC 2.7.4.6). Catalysed by nucleoside-diphosphate kinase: EMQU_2168.
Step 3: UTP => CTP. ATP + UTP + Ammonia <=> ADP + Orthophosphate + CTP (R00571, EC 6.3.4.2). Catalysed by CTP synthase: pyrG (EMQU_0714). Alternatively: ATP + UTP + L-Glutamine + H2O <=> ADP + Orthophosphate + CTP + L-Glutamate (R00573, EC 6.3.4.2). Catalysed by CTP synthase: pyrG.
Step 4: CTP <=> CDP. ATP + CDP <=> ADP + CTP (R00570, EC 2.7.4.6). Catalysed by nucleoside-diphosphate kinase: EMQU_2168.

[Reaction sequence 5]
Step 1: IMP => N6-(1,2-Dicarboxyethyl)-AMP. GTP + IMP + L-Aspartate <=> GDP + Orthophosphate + N6-(1,2-Dicarboxyethyl)-AMP (R01135, EC 6.3.4.4). Catalysed by adenylosuccinate synthase: EMQU_0013.
Step 2: N6-(1,2-Dicarboxyethyl)-AMP => AMP. N6-(1,2-Dicarboxyethyl)-AMP <=> Fumarate + AMP (R01083, EC 4.3.2.2). Catalysed by adenylosuccinate lyase: EMQU_1164.
Step 3: AMP <=> ADP. ATP + AMP <=> 2 ADP (R00127, EC 2.7.4.3). Catalysed by adenylate kinase: adk (EMQU_0106).
Step 4: ADP <=> ATP. ATP + NDP <=> ADP + Nucleoside triphosphate (R00331, EC 2.7.4.6). Catalysed by nucleoside-diphosphate kinase: EMQU_2168.

[Further reactions]
- Inosine <=> Hypoxanthine. Inosine + Orthophosphate <=> Hypoxanthine + alpha-D-Ribose 1-phosphate (R01863, EC 2.4.2.1). Catalysed by purine-nucleoside phosphorylase: EMQU_0072; purine-nucleoside phosphorylase: EMQU_0073.
- Guanosine <=> Guanine. Guanosine + Orthophosphate <=> Guanine + alpha-D-Ribose 1-phosphate (R02147, EC 2.4.2.1). Catalysed by purine-nucleoside phosphorylase: EMQU_0072; purine-nucleoside phosphorylase: EMQU_0073.
- Adenine <=> AMP. AMP + Diphosphate <=> Adenine + 5-Phospho-alpha-D-ribose 1-diphosphate (R00190, EC 2.4.2.7). Catalysed by adenine phosphoribosyltransferase: apt (EMQU_1271).
- Adenine => Hypoxanthine. Adenine + H2O <=> Hypoxanthine + Ammonia (R01244, EC 3.5.4.2). Catalysed by adenine deaminase: ade (EMQU_2539), EMQU_2629.
- Hypoxanthine => IMP. IMP + Diphosphate <=> Hypoxanthine + 5-Phospho-alpha-D-ribose 1-diphosphate (R01132, EC 2.4.2.8). Catalysed by hypoxanthine phosphoribosyltransferase: hpt (EMQU_2706).
- GMP => IMP. IMP + Ammonia + NADP+ <=> GMP + NADPH + H+ (R01134, EC 1.7.1.7). Catalysed by GMP reductase: guaC (EMQU_1177).
- Deoxyguanosine <=> Guanine. Deoxyguanosine + Orthophosphate <=> Guanine + 2-Deoxy-D-ribose 1-phosphate (R01969, EC 2.4.2.1). Catalysed by purine-nucleoside phosphorylase: EMQU_0072; purine-nucleoside phosphorylase: EMQU_0073.
- Guanine => GMP. GMP + Diphosphate <=> Guanine + 5-Phospho-alpha-D-ribose 1-diphosphate (R01229, EC 2.4.2.22, 2.4.2.8). Catalysed by hypoxanthine phosphoribosyltransferase: hpt; xanthine phosphoribosyltransferase: xpt (EMQU_1160).
- dGMP <=> dGDP. ATP + dGMP <=> ADP + dGDP (R02090, EC 2.7.4.8). Catalysed by guanylate kinase: EMQU_1423, gmk.
- Uracil => UMP. UMP + Diphosphate <=> Uracil + 5-Phospho-alpha-D-ribose 1-diphosphate (R00966, EC 2.4.2.9). Catalysed by uracil phosphoribosyltransferase: upp (EMQU_2349); pyrimidine operon attenuation protein / uracil phosphoribosyltransferase: pyrR (EMQU_1336).
- Uridine => UMP. ATP + Uridine <=> ADP + UMP (R00964, EC 2.7.1.48). Catalysed by uridine kinase: udk (EMQU_0198).
- Uridine => UMP. GTP + Uridine <=> GDP + UMP (R00968, EC 2.7.1.48). Catalysed by uridine kinase: udk.
- Uridine <=> Uracil. Uridine + Orthophosphate <=> Uracil + alpha-D-Ribose 1-phosphate (R01876, EC 2.4.2.2). Catalysed by pyrimidine-nucleoside phosphorylase: pdp (EMQU_0064).
- Cytidine => CMP. ATP + Cytidine <=> ADP + CMP (R00513, EC 2.7.1.48). Catalysed by uridine kinase: udk.
- CMP <=> CDP. ATP + CMP <=> ADP + CDP (R00512, EC 2.7.4.25). Catalysed by CMP/dCMP kinase: EMQU_1081.
- Cytidine => CMP. GTP + Cytidine <=> GDP + CMP (R00517, EC 2.7.1.48). Catalysed by uridine kinase: udk.
- Cytidine => Uridine. Cytidine + H2O <=> Uridine + Ammonia (R01878, EC 3.5.4.5). Catalysed by cytidine deaminase: EMQU_0066.
- Cytidine <=> Cytosine. Cytidine + Orthophosphate <=> Cytosine + alpha-D-Ribose 1-phosphate (R02296, EC 2.4.2.2). Catalysed by pyrimidine-nucleoside phosphorylase: pdp.
- dCMP => dUMP. dCMP + H2O <=> dUMP + Ammonia (R01663, EC 3.5.4.12). Catalysed by dCMP deaminase: EMQU_1199.
- dUMP => dUDP. ATP + dUMP <=> ADP + dUDP (R02098, EC 2.7.4.9). Catalysed by dTMP kinase: tmk.
- Deoxyuridine => dUMP. ATP + Deoxyuridine <=> ADP + dUMP (R02099, EC 2.7.1.21). Catalysed by thymidine kinase: tdk2 (EMQU_2355).
- dCMP <=> dCDP. ATP + dCMP <=> ADP + dCDP (R01665, EC 2.7.4.25). Catalysed by CMP/dCMP kinase: EMQU_1081.
- Deoxycytidine => Deoxyuridine. Deoxycytidine + H2O <=> Deoxyuridine + Ammonia (R02485, EC 3.5.4.5). Catalysed by cytidine deaminase: EMQU_0066.
- Thymidine => dTMP. ATP + Thymidine <=> ADP + dTMP (R01567, EC 2.7.1.21). Catalysed by thymidine kinase: tdk2.
- Thymidine <=> Thymine. Thymidine + Orthophosphate <=> Thymine + 2-Deoxy-D-ribose 1-phosphate (R01570, EC 2.4.2.2). Catalysed by pyrimidine-nucleoside phosphorylase: pdp.
- dTTP => dTMP. dTTP + H2O <=> dTMP + Diphosphate (R11323, EC 3.6.1.-). Catalysed by nucleoside triphosphate pyrophosphatase: EMQU_0163.
- Adenosine <=> Adenine. Adenosine + Orthophosphate <=> Adenine + alpha-D-Ribose 1-phosphate (R01561, EC 2.4.2.1). Catalysed by purine-nucleoside phosphorylase: EMQU_0072; purine-nucleoside phosphorylase: EMQU_0073.
- Xanthine => Xanthosine 5'-phosphate. Xanthosine 5'-phosphate + Diphosphate <=> Xanthine + 5-Phospho-alpha-D-ribose 1-diphosphate (R02142, EC 2.4.2.22, 2.4.2.8). Catalysed by hypoxanthine phosphoribosyltransferase: hpt; xanthine phosphoribosyltransferase: xpt.
- Xanthosine <=> Xanthine. Xanthosine + Orthophosphate <=> Xanthine + alpha-D-Ribose 1-phosphate (R02297, EC 2.4.2.1). Catalysed by purine-nucleoside phosphorylase: EMQU_0072; purine-nucleoside phosphorylase: EMQU_0073.
- ATP => dATP. ATP + Formate <=> dATP + CO2 + H2O (R11634, EC 1.1.98.6). Catalysed by ribonucleoside-triphosphate reductase (formate): nrdD (EMQU_0738).
- GTP => dGTP. GTP + Formate <=> dGTP + CO2 + H2O (R11633, EC 1.1.98.6). Catalysed by ribonucleoside-triphosphate reductase (formate): nrdD.
- UTP => UMP. UTP + H2O <=> UMP + Diphosphate (R00662, EC 3.6.1.-). Catalysed by nucleoside triphosphate pyrophosphatase: EMQU_0163.
- UTP => dUTP. UTP + Formate <=> dUTP + CO2 + H2O (R11635, EC 1.1.98.6). Catalysed by ribonucleoside-triphosphate reductase (formate): nrdD.
- CTP => CMP. CTP + H2O <=> CMP + Diphosphate (R00515, EC 3.6.1.-). Catalysed by nucleoside triphosphate pyrophosphatase: EMQU_0163.
- CTP => dCTP. CTP + Formate <=> dCTP + CO2 + H2O (R11636, EC 1.1.98.6). Catalysed by ribonucleoside-triphosphate reductase (formate): nrdD.
- dIDP <=> dITP. ATP + dIDP <=> ADP + dITP (R03530, EC 2.7.4.6). Catalysed by nucleoside-diphosphate kinase: EMQU_2168.
- Deoxyinosine <=> Hypoxanthine. Deoxyinosine + Orthophosphate <=> Hypoxanthine + 2-Deoxy-D-ribose 1-phosphate (R02748, EC 2.4.2.1). Catalysed by purine-nucleoside phosphorylase: EMQU_0072; purine-nucleoside phosphorylase: EMQU_0073.
- IDP <=> ITP. ATP + IDP <=> ADP + ITP (R00722, EC 2.7.4.6). Catalysed by nucleoside-diphosphate kinase: EMQU_2168.
- dAMP <=> dADP. ATP + dAMP <=> ADP + dADP (R01547, EC 2.7.4.3). Catalysed by adenylate kinase: adk.
- Deoxyadenosine <=> Adenine. Deoxyadenosine + Orthophosphate <=> Adenine + 2-Deoxy-D-ribose 1-phosphate (R02557, EC 2.4.2.1). Catalysed by purine-nucleoside phosphorylase: EMQU_0072; purine-nucleoside phosphorylase: EMQU_0073.

The pathway described above: Nucleotide metabolism - Enterococcus mundtii
KEGG pathway emu01232
Class: Pathway map

[Modules complete in this genome]
- Adenine ribonucleotide biosynthesis, IMP => ADP,ATP (M00049)
- Guanine ribonucleotide biosynthesis, IMP => GDP,GTP (M00050)
- Pyrimidine ribonucleotide biosynthesis, UMP => UDP/UTP,CDP/CTP (M00052)
- Deoxyribonucleotide biosynthesis, ADP/GDP/CDP/UDP => dATP/dGTP/dCTP/dUTP (M00053)
- Pyrimidine deoxyribonucleotide biosynthesis, UDP => dTTP (M00938)
